AGORA2 Campylobacter jejuni subsp jejuni PT14: genome-scale metabolic model of Campylobacter jejuni subsp jejuni PT14 (version 2.01)
AGORA2 reconstructs the metabolism of human-associated microbes: drafts from KBase/ModelSEED refined with the DEMETER pipeline (Heinken et al. 2023, PMID 36658342).

The model has 1389 reactions, 1412 metabolites and 698 genes. Metabolites by compartment: cytosol 1184, extracellular space 114, periplasm 114.

Subsystems (reactions, genes):
- Transport, periplasmatic: 218, 0
- Glycerophospholipid metabolism: 137, 36
- Exchange/demand reaction: 129, 106
- Fatty acid synthesis: 109, 8
- Nucleotide interconversion: 54, 31
- Lipopolysaccharide biosynthesis: 30, 20
- Arginine and proline metabolism: 29, 31
- Folate metabolism: 29, 23
- Cell wall biosynthesis: 25, 27
- Xenobiotics metabolism: 25, 18
- Valine, leucine, and isoleucine metabolism: 24, 16
- Reactions with no subsystem: 23, 8
- Methionine and cysteine metabolism: 21, 24
- Citric acid cycle: 19, 21
- Glycolysis/gluconeogenesis: 19, 20
- Ubiquinone and other terpenoid-quinone biosynthesis: 19, 8
- Peptide metabolism: 18, 3
- Biotin metabolism: 17, 7
- Lysine metabolism: 15, 21
- Histidine metabolism: 15, 14
- Terpenoid backbone biosynthesis: 15, 10
- Flavonoid, isoflavonoid, and polyphenol metabolism: 15, 10
- Pyruvate metabolism: 14, 18
- Vitamin B6 metabolism: 13, 11
- Glycine, serine, alanine, and threonine metabolism: 13, 15
- Tryptophan metabolism: 13, 17
- CoA synthesis: 12, 11
- NAD metabolism: 12, 11
- Purine catabolism: 11, 7
- Miscellaneous: 11, 14
- Vitamin B12 metabolism: 11, 2
- Aminosugar metabolism: 11, 17
- Purine synthesis: 11, 13
- Vitamin B2 metabolism: 11, 11
- Phenylalanine metabolism: 11, 14
- Thiamine metabolism: 10, 13
- Alanine and aspartate metabolism: 10, 14
- Glutamate metabolism: 10, 12
- Pyrimidine catabolism: 9, 7
- Pentose phosphate pathway: 9, 11
- Pyrimidine synthesis: 9, 12
- Propanoate metabolism: 8, 13
- Urea cycle: 8, 8
- Heme synthesis: 8, 8
- Beta-alanine metabolism: 7, 9
- Tyrosine metabolism: 7, 11
- Glyoxylate and dicarboxylate metabolism: 7, 8
- Pentose and glucuronate interconversions: 6, 8
- Nucleotide sugar metabolism: 6, 9
- Sulfur metabolism: 5, 8
- Glutathione metabolism: 5, 4
- Drug metabolism: 5, 2
- Inositol phosphate metabolism: 5, 6
- Unassigned: 5, 3
- Zeatin biosynthesis: 4, 4
- N-glycan degradation: 4, 4
- Atrazine degradation: 4, 3
- Phenylpropanoid biosynthesis: 4, 2
- Fructose and mannose metabolism: 4, 6
- O-glycan degradation: 4, 1
- Vitamin A metabolism: 4, 5
- Fatty acid oxidation: 3, 6
- Galactose metabolism: 3, 9
- Tetrahydrobiopterin metabolism: 3, 3
- Cholesterol metabolism: 3, 2
- Methane metabolism: 3, 2
- Bile acid metabolism: 3, 1
- Geraniol degradation: 3, 4
- Fatty acid biosynthesis: 3, 1
- Others: 3, 4
- ROS detoxification: 3, 9
- Benzoate degradation: 2, 2
- Toluene degradation: 2, 2
- Aminobenzoate degradation: 2, 3
- Steroid metabolism: 2, 2
- Nucleotide salvage pathway: 2, 4
- Squalene and cholesterol synthesis: 2, 3
- tRNA Charging: 2, 3
- Taurine and hypotaurine metabolism: 2, 4
- Histone phosphorylation: 2, 4
- Limonene and pinene degradation: 2, 2
- Selenoamino acid metabolism: 2, 2
- Plant polysaccharide degradation: 1, 1
- Transport, extracellular: 1, 0
- C5-branched dibasic acid metabolism: 1, 2
- Nicotine degradation: 1, 1
- Naphthalene degradation: 1, 1
- Cyanoamino acid metabolism: 1, 2
- Oxidative phosphorylation: 1, 2
- Carbon fixation in photosynthetic organisms: 1, 1
- Starch and sucrose metabolism: 1, 3
- Isoquinoline alkaloid biosynthesis: 1, 1
- Bile acid synthesis: 1, 2